One subsystem of Model Exported from COBRA Toolbox (cnapy-org/CNApy-projects), a genome-scale metabolic model of Escherichia coli str. K-12 substr. MG1655: 10 reactions and 13 genes.
The model file names no subsystems; reactions are grouped by the subsystem or pathway that their identifiers have in BiGG, VMH, KEGG or MetaCyc, so a group may be only a fragment of its pathway.

- D-Glucose 6-phosphate + NADP+ <=> 6-phospho-D-glucono-1,5-lactone + H+ + NADPH in the cytoplasm. Glucose 6-phosphate dehydrogenase (EC 1.1.1.363, 1.1.1.49), encoded by zwf.
- 6-phospho-D-glucono-1,5-lactone + H2O => 6-Phospho-D-gluconate + H+ in the cytoplasm. 6-phosphogluconolactonase (EC 3.1.1.31), encoded by pgl.
- 6-Phospho-D-gluconate => 2-Dehydro-3-deoxy-D-gluconate 6-phosphate + H2O in the cytoplasm. 6-phosphogluconate dehydratase (EC 4.2.1.12), encoded by edd.
- 2-Dehydro-3-deoxy-D-gluconate 6-phosphate => Glyceraldehyde 3-phosphate + Pyruvate in the cytoplasm. 2-dehydro-3-deoxy-phosphogluconate aldolase (EC 4.1.2.14, 4.1.2.55), encoded by eda.
- Alpha-D-Ribose 5-phosphate + D-Xylulose 5-phosphate <=> Glyceraldehyde 3-phosphate + Sedoheptulose 7-phosphate in the cytoplasm. Transketolase (EC 2.2.1.1), encoded by tktA or tktB.
- D-Erythrose 4-phosphate + D-Xylulose 5-phosphate <=> D-Fructose 6-phosphate + Glyceraldehyde 3-phosphate in the cytoplasm. Transketolase (EC 2.2.1.1), encoded by tktA or tktB.
- Glyceraldehyde 3-phosphate + Sedoheptulose 7-phosphate <=> D-Fructose 6-phosphate + D-Erythrose 4-phosphate in the cytoplasm. Transaldolase (EC 2.2.1.2), encoded by talA or talB.
- 6-Phospho-D-gluconate + NADP+ => CO2 + NADPH + D-Ribulose 5-phosphate in the cytoplasm. Phosphogluconate dehydrogenase (EC 1.1.1.44, 1.1.1.351), encoded by gnd.
- D-Ribulose 5-phosphate <=> D-Xylulose 5-phosphate in the cytoplasm. Ribulose 5-phosphate 3-epimerase (EC 5.1.3.1), encoded by sgcE or rpe.
- Alpha-D-Ribose 5-phosphate <=> D-Ribulose 5-phosphate in the cytoplasm. Ribose-5-phosphate isomerase (EC 5.3.1.6), encoded by rpiA or rpiB.

Genes: eda, edd, zwf, gnd, pgl, sgcE, rpe, rpiA, rpiB, tktA, tktB, talA, talB

Subsystem: Pentose phosphate pathway